Glycerolipid metabolism in Clostridium cellulovorans (strain ATCC 35296 / DSM 3052 / OCM 3 / 743B)
Subsystem of Path2Models BMID000000141134, a genome-scale metabolic model of Clostridium cellulovorans (strain ATCC 35296 / DSM 3052 / OCM 3 / 743B). It holds 13 reactions and 21 genes.
The model assigns no subsystems; reactions are grouped by the KEGG pathway of their KEGG reaction, so a group may be only a fragment of its pathway. Arrows are two-way because the pipeline did not curate directions.

- H(+) + 3-phospho-D-glycerate + ADP ⇌ D-glycerate + ATP in the intracellular. ATP:(R)-glycerate 3-phosphotransferase (EC 2.7.1.31), encoded by Clocel_4297 or MetaCyc_GIXD_4403_MONOMER.
- H(+) + UDP + 3-D-Glucosyl-1,2-diacylglycerol ⇌ UDP-D-glucose(2-) + 1,2-diacyl-sn-glycerol in the intracellular. UDPglucose:1,2-diacylglycerol 3-D-glucosyltransferase (EC 2.4.1.157), encoded by Clocel_0497 or Clocel_3086.
- H(+) + a 1,2-diacylglycerol-3-phosphate + ADP ⇌ ATP + 1,2-diacyl-sn-glycerol in the intracellular. ATP:1,2-diacylglycerol 3-phosphotransferase (EC 2.7.1.107), encoded by Clocel_1448 or MetaCyc_GIXD_1376_MONOMER or MetaCyc_GIXD_1506_MONOMER.
- 1,2-diacyl-sn-glycerol + phosphate ⇌ a 1,2-diacylglycerol-3-phosphate + H2O in the intracellular. 1,2-diacyl-sn-glycerol 3-phosphate phosphohydrolase (EC 3.1.3.4, 3.1.3.81), encoded by Clocel_1448.
- a 1,2-diacylglycerol-3-phosphate + CoA ⇌ 1-acyl-sn-glycerol 3-phosphate + acyl-CoA in the intracellular. acyl-CoA:1-acyl-sn-glycerol-3-phosphate 2-O-acyltransferase (EC 2.3.1.51), encoded by Clocel_1331 or Clocel_2804 or MetaCyc_GIXD_2879_MONOMER.
- CoA + 1-acyl-sn-glycerol 3-phosphate ⇌ acyl-CoA + sn-glycerol 3-phosphate(2-) in the intracellular. acyl-CoA:sn-glycerol-3-phosphate 1-O-acyltransferase (EC 2.3.1.15), encoded by Clocel_1895.
- H(+) + sn-glycerol 3-phosphate(2-) + ADP ⇌ ATP + alditol in the intracellular. ATP:glycerol 3-phosphotransferase (EC 2.7.1.30), encoded by Clocel_2704 or MetaCyc_GIXD_2771_MONOMER.
- H(+) + NADH(2-) + glycerone ⇌ NAD(+) + alditol in the intracellular. glycerol:NAD+ 2-oxidoreductase (EC 1.1.1.1, 1.1.1.14, 1.1.1.287, 1.1.1.6, 1.1.99.22), encoded by Clocel_1990.
- H(+) + glycerone + NADPH ⇌ NADP(+) + alditol in the intracellular. glycerol:NADP+ 2-oxidoreductase (glycerone-forming) (EC 1.1.1.-, 1.1.1.156), encoded by Clocel_1990.
- H2O + sn-glycerol 3-phosphate(2-) ⇌ alditol + phosphate in the intracellular. sn-glycerol-3-phosphate phosphohydrolase (EC 3.1.3.21), encoded by Clocel_2704.
- H(+) + UDP + 1,2-diacyl-3-beta-D-galactosyl-sn-glycerol ⇌ 1,2-diacyl-sn-glycerol + UDP-alpha-D-galactose in the intracellular. UDPgalactose:1,2-diacylglycerol 3-beta-D-galactosyltransferase (EC 2.4.1.46), encoded by MetaCyc_GIXD_3173_MONOMER.
- H(+) + ADP + glycerone phosphate ⇌ ATP + glycerone in the intracellular. ATP:glycerone phosphotransferase (EC 2.7.1.29), encoded by Clocel_1991 or MetaCyc_GIXD_2055_MONOMER.
- 3-[alpha-D-galactosyl-(1->6)-beta-D-galactosyl]-1,2-diacyl-sn-glycerol + H2O ⇌ D-galactopyranose + 1,2-diacyl-3-beta-D-galactosyl-sn-glycerol in the intracellular. Digalactosyl-diacylglycerol galactohydrolase (EC 3.2.1.22), encoded by Clocel_0560 or Clocel_2511 or Clocel_2787 or Clocel_2800.